# Fructose and mannose metabolism - Streptococcus pneumoniae SPNA45 (serotype 3)
KEGG pathway snu00051
Organism: Streptococcus pneumoniae SPNA45 (serotype 3) (Prokaryotes > Bacteria > Bacilli > Streptococcus)
Projected from a reference pathway through KEGG orthologs, so not all of it need apply to this organism.
Class: Metabolism > Carbohydrate metabolism

Reactions:
- D-Fructose 6-phosphate <=> D-Mannose 6-phosphate. D-Mannose 6-phosphate <=> D-Fructose 6-phosphate (R00772, EC 5.3.1.8). Catalysed by mannose-6-phosphate isomerase: pmi (SPNA45_01065).
- D-Fructose => D-Fructose 6-phosphate. ATP + D-Fructose <=> ADP + D-Fructose 6-phosphate (R00760, EC 2.7.1.4). Catalysed by fructokinase: scrK (SPNA45_00522).
- D-Fructose 6-phosphate => D-Fructose 1,6-bisphosphate. ATP + D-Fructose 6-phosphate <=> ADP + D-Fructose 1,6-bisphosphate (R00756, EC 2.7.1.11). Catalysed by 6-phosphofructokinase 1: pfk (SPNA45_01199).
- D-Fructose 1,6-bisphosphate <=> D-Glyceraldehyde 3-phosphate. D-Fructose 1,6-bisphosphate <=> Glycerone phosphate + D-Glyceraldehyde 3-phosphate (R01068, EC 4.1.2.13). Catalysed by fructose-bisphosphate aldolase, class II: fba (SPNA45_01499).
- D-Glyceraldehyde 3-phosphate <=> Glycerone phosphate (R01015, EC 5.3.1.1). Catalysed by triosephosphate isomerase (TIM): tpi (SPNA45_00648).
- D-Fructose 1-phosphate <=> Glycerone phosphate + D-Glyceraldehyde (R02568, EC 4.1.2.13). Catalysed by fructose-bisphosphate aldolase, class II: fba.
- D-Fructose 1-phosphate => D-Fructose 1,6-bisphosphate. ATP + D-Fructose 1-phosphate <=> ADP + D-Fructose 1,6-bisphosphate (R13203, EC 2.7.1.56). Catalysed by 1-phosphofructokinase: fruK (SPNA45_01184).
- D-Fructose => D-Fructose 1-phosphate. Protein N(pi)-phospho-L-histidine + D-Fructose <=> Protein histidine + D-Fructose 1-phosphate (R03232, EC 2.7.1.202). Catalysed by fructose PTS system EIIBC or EIIC component: fruA (SPNA45_01185).
- D-Mannose => D-Mannose 6-phosphate. Protein N(pi)-phospho-L-histidine + D-Mannose <=> Protein histidine + D-Mannose 6-phosphate (R02630, EC 2.7.1.191). Catalysed by mannose PTS system EIIA component: SPNA45_01965, SPNA45_02017; mannose PTS system EIIAB component: manL (SPNA45_01754); mannose PTS system EIIC component: SPNA45_01967, SPNA45_02015, manM (SPNA45_01755); mannose PTS system EIID component: SPNA45_02014, SPNA45_01966, manN (SPNA45_01756).
- L-Rhamnulose => L-Rhamnulose 1-phosphate. ATP + L-Rhamnulose <=> ADP + L-Rhamnulose 1-phosphate (R03014, EC 2.7.1.5). Catalysed by rhamnulokinase: fucK (SPNA45_02020).
- L-Fucose <=> L-Fuculose (R03163, EC 5.3.1.25, 5.3.1.3). Catalysed by L-fucose/D-arabinose isomerase: fucI (SPNA45_02011).
- L-Fuculose 1-phosphate => (S)-Lactaldehyde + Glycerone phosphate. L-Fuculose 1-phosphate <=> Glycerone phosphate + (S)-Lactaldehyde (R02262, EC 4.1.2.17). Catalysed by L-fuculose-phosphate aldolase: fucA (SPNA45_02019).
- D-Mannitol 1-phosphate <=> D-Fructose 6-phosphate. D-Mannitol 1-phosphate + NAD+ <=> D-Fructose 6-phosphate + NADH + H+ (R00758, EC 1.1.1.17). Catalysed by mannitol-1-phosphate 5-dehydrogenase: SPNA45_01654.
- Mannitol => D-Mannitol 1-phosphate. Protein N(pi)-phospho-L-histidine + Mannitol <=> Protein histidine + D-Mannitol 1-phosphate (R02704, EC 2.7.1.197). Catalysed by mannitol PTS system EIIA component: SPNA45_01655; mannitol PTS system EIICBA or EIICB component: SPNA45_01657.
